One subsystem of 2014_09_15_model (marichards/methanococcus), a genome-scale metabolic model of an organism or community that the file does not name: 14 reactions and 10 genes.
The model file names no subsystems; reactions are grouped by the subsystem or pathway that their identifiers have in BiGG, VMH, KEGG or MetaCyc, so a group may be only a fragment of its pathway.

1. 3-Carboxy-3-hydroxy-4-methylpentanoate 3-methyl-2-oxobutanoate-lyase, EC 2.3.3.13, 4.1.3.12
   Acetyl-CoA + H2O + 3-Methyl-2-oxobutanoate => H + CoA + 2-Isopropylmalate  (cytosol)
   Genes: mmp1063

2. 2-Isopropylmalate hydro-lyase, EC 4.2.1.33
   2-Isopropylmalate <=> H2O + 2-Isopropylmaleate  (cytosol)
   Genes: mmp0136 or mmp1149

3. 3-Isopropylmalate hydro-lyase, EC 4.2.1.33
   3-Isopropylmalate <=> H2O + 2-Isopropylmaleate  (cytosol)
   Genes: mmp1149 and mmp0136

4. (R)-2,3-Dihydroxy-3-methylpentanoate hydro-lyase, EC 4.2.1.9
   2_3-Dihydroxy-3-methylvalerate => H2O + 3MOP  (cytosol)
   Genes: mmp0318

5. 3-Isopropylmalate:NAD+ oxidoreductase, EC 1.1.1.85
   NAD + 3-Isopropylmalate <=> H + NADH + 2-isopropyl-3-oxosuccinate  (cytosol)
   Genes: mmp0539

6. 2-Oxo-4-methyl-3-carboxypentanoate decarboxylation
   H + 2-isopropyl-3-oxosuccinate => CO2 + 4MOP  (cytosol)

7. (R)-2,3-Dihydroxy-3-methylpentanoate:NADP+ oxidoreductase, EC 1.1.1.86
   NADP + 2_3-Dihydroxy-3-methylvalerate <=> H + NADPH + R-3-Hydroxy-3-methyl-2-oxopentanoate  (cytosol)
   Genes: mmp0654

8. (S)-2-Aceto-2-hydroxybutanoate:NADP+ oxidoreductase (isomerizing), EC 1.1.1.86, 5.4.99.3
   2-Aceto-2-hydroxybutanoate <=> R-3-Hydroxy-3-methyl-2-oxopentanoate  (cytosol)
   Genes: mmp0654

9. (R)-2,3-Dihydroxy-3-methylbutanoate:NADP+ oxidoreductase, EC 1.1.1.86
   NADP + 2_3-Dihydroxy-isovalerate <=> H + NADPH + 2-Oxo-3-hydroxyisovalerate  (cytosol)
   Genes: mmp0654

10. Citramalate_synthase, EC 2.3.1.182
   Acetyl-CoA + H2O + Pyruvate => H + CoA + Citramalate  (cytosol)
   Genes: mmp1018

11. (R)-2-Methylmalate hydro-lyase, EC 4.2.1.35
   Citramalate <=> H2O + Citraconate  (cytosol)
   Genes: mmp1149

12. Isopropylmalate_isomerase
   H2O + Citraconate <=> D-erythro-3-methylmalate  (cytosol)
   Genes: mmp1480

13. Methylmalate_dehydrogenase, EC 1.1.1.85
   NAD + D-erythro-3-methylmalate <=> CO2 + NADH + 2-Oxobutyrate  (cytosol)
   Genes: mmp0539

14. 2-aceto-2-hydroxybutanoate synthase, EC 2.2.1.6
   H + Pyruvate + 2-Oxobutyrate => CO2 + 2-Aceto-2-hydroxybutanoate  (cytosol)
   Genes: mmp0650 or mmp0651

Genes: mmp1063, mmp0318, mmp0539, mmp0654, mmp0136, mmp1149, mmp1018, mmp1480, mmp0650, mmp0651

Subsystem: Valine, leucine and isoleucine biosynthesis